One subsystem of iJL197 (jclachance/iJL208), a genome-scale metabolic model of an organism or community that the file does not name: 15 reactions and 11 genes.

1. Cobalt transport via ABC system
   ATP [cytosol] + Co2+ [extracellular space] + H2O [cytosol] => ADP [cytosol] + Co2+ [cytosol] + H+ [cytosol] + Phosphate [cytosol]
   Genes: Mfl152 and Mfl153 and cbiQ [Mfl154]

2. chlorideion transport out via diffusion
   Chloride [extracellular space] <=> Chloride [cytosol]

3. Copper export via ATPase, EC 3.6.3, 3.6.3.4
   ATP [cytosol] + Cu2+ [cytosol] + H2O [cytosol] => ADP [cytosol] + Cu2+ [extracellular space] + H+ [cytosol] + Phosphate [cytosol]
   Genes: mgtA [Mfl356] Closed in the default model.

4. iron (III) transport via ABC system, EC 3.6.3.30
   ATP [cytosol] + Fe3+ [extracellular space] + H2O [cytosol] => ADP [cytosol] + Fe3+ [cytosol] + H+ [cytosol] + Phosphate [cytosol]

5. potassium reversible transport  via proton symport
   H+ [extracellular space] + potassium [extracellular space] <=> H+ [cytosol] + potassium [cytosol]
   Genes: Mfl165 and Mfl164

6. magnesium transport via ABC system, EC 3.6.3.2
   ATP [cytosol] + H2O [cytosol] + magnesium [extracellular space] => ADP [cytosol] + H+ [cytosol] + magnesium [cytosol] + Phosphate [cytosol]
   Genes: Mfl217 or mgtA [Mfl496] or mgtA [Mfl356]

7. Ammonia reversible transport
   Ammonium [extracellular space] <=> Ammonium [cytosol]

8. phosphate transport via ABC system, EC 3.6.3.27
   ATP [cytosol] + H2O [cytosol] + Phosphate [extracellular space] => ADP [cytosol] + H+ [cytosol] + 2 Phosphate [cytosol]
   Genes: Mfl233 and Mfl234 and pstB [Mfl235]

9. inorganic diphosphatase, EC 3.6.1.1
   H2O + Diphosphate => H+ + 2 Phosphate  (cytosol)
   Genes: ppa [Mfl544]

10. Zinc transport via ABC system, EC 3.6.3.5
   ATP [cytosol] + H2O [cytosol] + Zinc [extracellular space] => ADP [cytosol] + H+ [cytosol] + Phosphate [cytosol] + Zinc [cytosol]

11. Calcium transport
   Calcium [extracellular space] <=> Calcium [cytosol]

12. Mn2+ transport
   Mn2+ [extracellular space] <=> Mn2+ [cytosol]

13. Molybdate transport
   Molybdate [extracellular space] <=> Molybdate [cytosol]

14. Sodium transport
   Sodium [extracellular space] <=> Sodium [cytosol]

15. Nickel transport
   Nickel [extracellular space] <=> Nickel [cytosol]
   Genes: Mfl217

Genes: Mfl152, Mfl153, cbiQ, mgtA, Mfl165, Mfl164, Mfl217, Mfl233, Mfl234, pstB, ppa

Subsystem: Inorganic Ion Transport and Metabolism